Pathway: Nucleotide excision repair - Rhodopseudomonas palustris BisA53
KEGG pathway rpe03420
Organism: Rhodopseudomonas palustris BisA53 (Prokaryotes > Bacteria > Alphaproteobacteria > Rhodopseudomonas)
Genes are placed on KEGG's reference pathway by orthology. The organism may not use every step.
Class: Genetic Information Processing > Replication and repair

Genes
- RPE_2790: transcription-repair coupling factor [K03723; EC 5.6.2.4]
- RPE_2890: excinuclease ABC, [K03701]
- RPE_4191: Excinuclease ABC subunit [K03702]
- RPE_0924: Excinuclease ABC subunit [K03703]
